SRR9220134.asm1 (Gibbons-Lab/2021_microbiome_course_data): Fatty acid synthesis
Organism: an organism or community that the file does not name
4 reactions and 7 genes.
The model file names no subsystems; reactions are grouped by the subsystem or pathway that their identifiers have in BiGG, VMH, KEGG or MetaCyc, so a group may be only a fragment of its pathway.

1. Fatty acid biosynthesis (n-C14:1)
   Dodecanoyl-ACP (n-C12:0ACP) + 2 H+ + Malonyl-[acyl-carrier protein] + Nicotinamide adenine dinucleotide phosphate - reduced -> Acyl carrier protein + CO2 + H2O + Nicotinamide adenine dinucleotide phosphate + Cis-tetradec-7-enoyl-[acyl-carrier protein] (n-C14:1)  (cytosol)
   Genes: (k141_215_50 and k141_215_53 and k141_27_46) or (k141_215_50 and k141_215_52 and k141_215_53 and k141_27_46)
   MetaNetX MNXR99417

2. B-ketoacyl synthetase (octadecanoate), EC 2.3.1.41
   Acetyl-CoA + 23 H+ + 8 Malonyl CoA + 16 Nicotinamide adenine dinucleotide phosphate - reduced -> 8 CO2 + 9 Coenzyme A + 7 H2O + 16 Nicotinamide adenine dinucleotide phosphate + Octadecanoate (n-C18:0)  (cytosol)
   Genes: (k141_215_50 and k141_215_52 and k141_215_53 and k141_215_54 and k141_251_35) or (k141_215_50 and k141_215_52 and k141_215_53 and k141_215_54 and k141_224_78 and k141_27_46)
   MetaNetX MNXR100911

3. B-ketoacyl synthetase (n-C18:1)
   Acetyl-CoA + 22 H+ + 8 Malonyl CoA + 15 Nicotinamide adenine dinucleotide phosphate - reduced -> 8 CO2 + 9 Coenzyme A + 7 H2O + 15 Nicotinamide adenine dinucleotide phosphate + Octadecenoate (n-C18:1)  (cytosol)
   Genes: (k141_215_50 and k141_215_52 and k141_215_53 and k141_215_54 and k141_251_35) or (k141_215_50 and k141_215_52 and k141_215_53 and k141_215_54 and k141_224_78 and k141_27_46)
   MetaNetX MNXR100915

4. B-ketoacyl synthetase (n-C16:1)
   Acetyl-CoA + 19 H+ + 7 Malonyl CoA + 13 Nicotinamide adenine dinucleotide phosphate - reduced -> 7 CO2 + 8 Coenzyme A + 6 H2O + Hexadecenoate (n-C16:1) + 13 Nicotinamide adenine dinucleotide phosphate  (cytosol)
   Genes: (k141_215_50 and k141_215_52 and k141_215_53 and k141_215_54 and k141_251_35) or (k141_215_50 and k141_215_52 and k141_215_53 and k141_215_54 and k141_224_78 and k141_27_46)
   MetaNetX MNXR100923